One subsystem of GCF_000020425.1-checkpoint (canc1993/cheshire-gapfilling), a genome-scale metabolic model of an organism or community that the file does not name: 124 reactions and 103 genes.
The model file names no subsystems; reactions are grouped by the subsystem or pathway that their identifiers have in BiGG, VMH, KEGG or MetaCyc, so a group may be only a fragment of its pathway.

1. 2  hydroxymethyl phenol transport inout via proton symport
   H+ [extracellular space] + 2 Hydroxymethyl phenol [extracellular space] <-> H+ [cytosol] + 2 Hydroxymethyl phenol [cytosol]

2. 2 Phosphoglycolate transport inout via proton symport
   H+ [extracellular space] + 2-Phosphoglycolate [extracellular space] <-> 2-Phosphoglycolate [cytosol] + H+ [cytosol]

3. 4-hydroxy-L-threonine transport
   4-Hydroxy-L-threonine [extracellular space] <-> 4-Hydroxy-L-threonine [periplasm]

4. 5 Methylthio D ribose transport inout via proton symport
   5-Methylthio-D-ribose [extracellular space] + H+ [extracellular space] <-> 5-Methylthio-D-ribose [cytosol] + H+ [cytosol]

5. L arabinitol transport via passive diffusion
   L Arabinitol [extracellular space] <-> L Arabinitol [cytosol]

6. 4 aminobenzoate extracellular to cytosol
   4-Aminobenzoate [extracellular space] <-> 4-Aminobenzoate [cytosol]

7. N-Acetyl-D-glucosamine transport via PEP:Pyr PTS
   Phosphoenolpyruvate [cytosol] + N-Acetyl-D-glucosamine [extracellular space] -> N-Acetyl-D-glucosamine 6-phosphate [cytosol] + Pyruvate [cytosol]
   Genes: G_WP_003827809_1 or WP_012576628.1

8. L-alanine transport via ABC system
   ATP [cytosol] + H2O [cytosol] + L-Alanine [extracellular space] -> ADP [cytosol] + L-Alanine [cytosol] + H+ [cytosol] + Phosphate [cytosol]
   Genes: G_WP_077323872_1 or (G_WP_012576983_1 and WP_012576984.1 and WP_077323872.1)

9. L-arabinose transport via ABC system, EC 3.6.3.17
   ATP [cytosol] + H2O [cytosol] + L-Arabinose [extracellular space] -> ADP [cytosol] + L-Arabinose [cytosol] + H+ [cytosol] + Phosphate [cytosol]
   Genes: G_WP_012578600_1 and WP_012578673.1

10. L-arabinose transport via proton symport
   L-Arabinose [extracellular space] + H+ [extracellular space] <-> L-Arabinose [cytosol] + H+ [cytosol]
   Genes: G_WP_012576846_1 or WP_012578560.1

11. Arbutin transport via PEPPyr PTS
   Phosphoenolpyruvate [cytosol] + Arbutin [extracellular space] -> Arbutin 6-phosphate [cytosol] + Pyruvate [cytosol]
   Genes: G_WP_012576628_1 and WP_012578683.1

12. Calcium efflux  via ABC system, EC 3.6.3, 3.6.3.8
   ATP [cytosol] + Calcium [cytosol] + H2O [cytosol] -> ADP [cytosol] + H+ [cytosol] + Phosphate [cytosol] + Calcium [extracellular space]
   Genes: WP_012578682.1

13. Cadmium transport out via ABC system, EC 3.6.3.46
   ATP [cytosol] + Cadmium [cytosol] + H2O [cytosol] -> ADP [cytosol] + H+ [cytosol] + Phosphate [cytosol] + Cadmium [extracellular space]
   Genes: WP_012576553.1

14. Cadminum transport out via antiport
   Cadmium [cytosol] + H+ [extracellular space] + Potassium [extracellular space] -> H+ [cytosol] + Potassium [cytosol] + Cadmium [extracellular space]

15. Cellobiose transport via ATP transporter
   ATP [cytosol] + H2O [cytosol] + Cellobiose [extracellular space] -> ADP [cytosol] + H+ [cytosol] + Phosphate [cytosol] + Cellobiose [cytosol]
   Genes: WP_012576583.1

16. Choline transport via ABC system
   ATP [cytosol] + H2O [cytosol] + Choline [extracellular space] -> ADP [cytosol] + Choline [cytosol] + H+ [cytosol] + Phosphate [cytosol]
   Genes: G_WP_012578260_1 or WP_012578608.1 or (G_WP_012576479_1 and WP_012578260.1)

17. Choline sulfate transport in via ABC system
   ATP [cytosol] + H2O [cytosol] + Choline sulfate [extracellular space] -> ADP [cytosol] + H+ [cytosol] + Phosphate [cytosol] + Choline sulfate [cytosol]
   Genes: WP_012578260.1

18. Cobalt transport via ABC system
   ATP [cytosol] + H2O [cytosol] + Co2+ [extracellular space] -> ADP [cytosol] + Co2+ [cytosol] + H+ [cytosol] + Phosphate [cytosol]
   Genes: G_WP_012577112_1 or WP_077323849.1 or (G_WP_012576582_1 and WP_012577112.1)

19. L-carnitine transport via ABC system
   ATP [cytosol] + H2O [cytosol] + L-Carnitine [extracellular space] -> ADP [cytosol] + L-Carnitine [cytosol] + H+ [cytosol] + Phosphate [cytosol]
   Genes: G_WP_012578260_1 or WP_012578608.1 or (G_WP_012576479_1 and WP_012578260.1)

20. Cytidine transport in via proton symport
   Cytidine [extracellular space] + H+ [extracellular space] -> Cytidine [cytosol] + H+ [cytosol]

21. D-alanine transport via proton symport
   D-Alanine [extracellular space] + H+ [extracellular space] <-> D-Alanine [cytosol] + H+ [cytosol]
   Genes: WP_012578656.1

22. Dextrin transport in via proton symport
   H+ [extracellular space] + Dextrin [extracellular space] -> H+ [cytosol] + Dextrin [cytosol]

23. Dihydroxyacetone transport via facilitated diffusion
   Dihydroxyacetone [extracellular space] <-> Dihydroxyacetone [cytosol]

24. Dipeptide transport via ABC system  cgly
   ATP [cytosol] + H2O [cytosol] + Cys-Gly [extracellular space] -> ADP [cytosol] + Cys-Gly [cytosol] + H+ [cytosol] + Phosphate [cytosol]
   Genes: G_WP_012576507_1 and WP_012577288.1 and WP_012578643.1

25. D-serine transport via proton symport
   H+ [extracellular space] + D-Serine [extracellular space] <-> H+ [cytosol] + D-Serine [cytosol]
   Genes: WP_012578656.1

26. Iron (II) transport via ABC system
   ATP [cytosol] + H2O [cytosol] + Fe2+ [extracellular space] -> ADP [cytosol] + Fe2+ [cytosol] + H+ [cytosol] + Phosphate [cytosol]
   Genes: G_WP_012577150_1 or WP_012577897.1

27. Iron (III) transport via ABC system, EC 3.6.3.30
   ATP [cytosol] + H2O [cytosol] + Fe3+ [extracellular space] -> ADP [cytosol] + Fe3+ [cytosol] + H+ [cytosol] + Phosphate [cytosol]
   Genes: G_WP_012576930_1 or WP_012577150.1 or WP_012578143.1 or WP_012578608.1 or WP_013141334.1

28. Ferric iron uptake, plasma membrane
   Fe3+ [extracellular space] -> Fe3+ [cytosol]
   Genes: WP_012576646.1

29. Iron  III  dicitrate transport via ABC system
   ATP [cytosol] + H2O [cytosol] + 2 Citrate [extracellular space] + Fe3+ [extracellular space] -> ADP [cytosol] + 2 Citrate [cytosol] + Fe3+ [cytosol] + H+ [cytosol] + Phosphate [cytosol]
   Genes: WP_013141334.1

30. D-fructose transport via PEP:Pyr PTS
   Phosphoenolpyruvate [cytosol] + D-Fructose [extracellular space] -> D-Fructose 1-phosphate [cytosol] + Pyruvate [cytosol]
   Genes: WP_012576628.1

31. D-fructose transport in via proton symport (periplasm)
   D-Fructose [periplasm] + H+ [periplasm] -> D-Fructose [cytosol] + H+ [cytosol]
   Genes: WP_012578622.1

32. Fumarate reversible transport via symport
   Fumarate [extracellular space] + H+ [extracellular space] <-> Fumarate [cytosol] + H+ [cytosol]

33. D-galactose transport via ABC system, EC 3.6.3.17
   ATP [cytosol] + H2O [cytosol] + D-Galactose [extracellular space] -> ADP [cytosol] + D-Galactose [cytosol] + H+ [cytosol] + Phosphate [cytosol]
   Genes: G_WP_012578584_1 and WP_012578601.1

34. D galactose transport in via proton symport
   D-Galactose [extracellular space] + H+ [extracellular space] -> D-Galactose [cytosol] + H+ [cytosol]
   Genes: G_WP_012576846_1 or WP_012578535.1

35. D-galacturonate transport via proton symport, reversible
   D-Galacturonate [extracellular space] + H+ [extracellular space] <-> D-Galacturonate [cytosol] + H+ [cytosol]

36. D-glucosamine transport via PEP:Pyr PTS
   Phosphoenolpyruvate [cytosol] + D-Glucosamine [extracellular space] -> D-Glucosamine 6-phosphate [cytosol] + Pyruvate [cytosol]
   Genes: WP_012576628.1

37. Gamma butyrobetaine transport in via ABC system
   ATP [cytosol] + H2O [cytosol] + Gamma-butyrobetaine [extracellular space] -> ADP [cytosol] + Gamma-butyrobetaine [cytosol] + H+ [cytosol] + Phosphate [cytosol]
   Genes: WP_012578260.1

38. D-glucose transport via ABC system, EC 3.6.3.17
   ATP [cytosol] + H2O [cytosol] + D-Glucose [extracellular space] -> ADP [cytosol] + D-Glucose [cytosol] + H+ [cytosol] + Phosphate [cytosol]
   Genes: (G_WP_012578584_1 and WP_012578601.1) or (G_WP_012578592_1 and WP_012578687.1)

39. Glucomannan transport via ABC system
   ATP [cytosol] + H2O [cytosol] + Glucomannan (n=4 repeat units, glc beta-1,4 man) [extracellular space] -> ADP [cytosol] + H+ [cytosol] + Phosphate [cytosol] + Glucomannan (n=4 repeat units, glc beta-1,4 man) [cytosol]
   Genes: G_WP_012576507_1 and WP_012577048.1

40. D-gluconate transport via proton symport, reversible
   D-Gluconate [extracellular space] + H+ [extracellular space] <-> D-Gluconate [cytosol] + H+ [cytosol]

41. D-glucose transport via PEP:Pyr PTS
   Phosphoenolpyruvate [cytosol] + D-Glucose [extracellular space] -> D-Glucose 6-phosphate [cytosol] + Pyruvate [cytosol]
   Genes: G_WP_012578683_1 or (G_WP_012576628_1 and WP_012578683.1)

42. D-glucuronate transport via proton symport, reversible
   D-Glucuronate [extracellular space] + H+ [extracellular space] <-> D-Glucuronate [cytosol] + H+ [cytosol]

43. L-glutamine transport via ABC system, EC 3.6.3.21
   ATP [cytosol] + H2O [cytosol] + L-Glutamine [extracellular space] -> ADP [cytosol] + L-Glutamine [cytosol] + H+ [cytosol] + Phosphate [cytosol]
   Genes: G_WP_012578292_1 or (G_WP_008782666_1 and WP_008782668.1 and WP_012577147.1) or (G_WP_012577101_1 and WP_012578292.1 and WP_014484683.1 and WP_077323660.1) or (G_WP_012577134_1 and WP_012577135.1 and WP_012577136.1 and WP_077323660.1)

44. L-glutamate transport via ABC system, EC 3.6.3.21
   ATP [cytosol] + H2O [cytosol] + L-Glutamate [extracellular space] -> ADP [cytosol] + L-Glutamate [cytosol] + H+ [cytosol] + Phosphate [cytosol]
   Genes: G_WP_008782666_1 and WP_012578232.1

45. Glucan transport via ATP transporter
   ATP [cytosol] + H2O [cytosol] + Beta-1,3/1,4-glucan (Barley, n=6, Glc beta1->3,4 Glc) [extracellular space] -> ADP [cytosol] + H+ [cytosol] + Phosphate [cytosol] + Beta-1,3/1,4-glucan (Barley, n=6, Glc beta1->3,4 Glc) [cytosol]

46. Glucan transport via ATP transporter
   ATP [cytosol] + H2O [cytosol] + Beta-1,3/1,4-glucan (Barley, n=4, Glc beta1->3,4 Glc) [extracellular space] -> ADP [cytosol] + H+ [cytosol] + Phosphate [cytosol] + Beta-1,3/1,4-glucan (Barley, n=4, Glc beta1->3,4 Glc) [cytosol]

47. Glycine transport via ABC system
   ATP [cytosol] + H2O [cytosol] + Glycine [periplasm] -> ADP [cytosol] + Glycine [cytosol] + H+ [cytosol] + Phosphate [cytosol]
   Genes: (G_WP_003828120_1 and WP_003829512.1) or (G_WP_012577099_1 and WP_077323660.1)

48. Glycine betaine transport via ABC system
   ATP [cytosol] + H2O [cytosol] + Glycine betaine [extracellular space] -> ADP [cytosol] + Glycine betaine [cytosol] + H+ [cytosol] + Phosphate [cytosol]
   Genes: G_WP_012578260_1 or WP_012578608.1 or (G_WP_012576479_1 and WP_012578260.1)

49. Glycine betaine transport via proton symport, reversible
   Glycine betaine [extracellular space] + H+ [extracellular space] <-> Glycine betaine [cytosol] + H+ [cytosol]

50. Sn-Glycerol 3-phosphate transport via ABC system, EC 3.6.3.20
   ATP [cytosol] + H2O [cytosol] + Glycerol 3-phosphate [extracellular space] -> ADP [cytosol] + Glycerol 3-phosphate [cytosol] + H+ [cytosol] + Phosphate [cytosol]
   Genes: G_WP_012578437_1 or (G_WP_010081158_1 and WP_012578687.1 and WP_014484463.1) or (G_WP_012576874_1 and WP_012578687.1 and WP_077323908.1) or (G_WP_012577256_1 and WP_012578590.1 and WP_077323908.1)

51. Glycerol transport via uniport (facilitated diffusion)
   Glycerol [extracellular space] -> Glycerol [cytosol]
   Genes: WP_012576692.1

52. L-histidine transport via ABC system, EC 3.6.3.21
   ATP [cytosol] + H2O [cytosol] + L-Histidine [extracellular space] -> ADP [cytosol] + H+ [cytosol] + L-Histidine [cytosol] + Phosphate [cytosol]
   Genes: WP_077323813.1

53. L histidine reversible transport via proton symport
   H+ [extracellular space] + L-Histidine [extracellular space] <-> H+ [cytosol] + L-Histidine [cytosol]
   Genes: G_WP_012577751_1 or WP_012578271.1

54. Ydroxyphenylacetate transport in via proton symporter
   H+ [extracellular space] + 4-Hydroxyphenylacetate [extracellular space] <-> H+ [cytosol] + 4-Hydroxyphenylacetate [cytosol]

55. Hydroquinone transport inout via proton symport
   H+ [extracellular space] + Hydroquinone [extracellular space] <-> H+ [cytosol] + Hydroquinone [cytosol]

56. Indoleacetaldehyde transport  extracellular
   Indole 3 acetaldehyde [cytosol] <-> Indole 3 acetaldehyde [extracellular space]

57. L-isoleucine transport via ABC system
   ATP [cytosol] + H2O [cytosol] + L-Isoleucine [extracellular space] -> ADP [cytosol] + H+ [cytosol] + L-Isoleucine [cytosol] + Phosphate [cytosol]
   Genes: G_WP_077323872_1 or (G_WP_012576983_1 and WP_012576984.1 and WP_077323872.1)

58. L isoleucine reversible transport via proton symport
   H+ [extracellular space] + L-Isoleucine [extracellular space] <-> H+ [cytosol] + L-Isoleucine [cytosol]
   Genes: WP_012577442.1

59. Inosine transport in via proton symport
   H+ [extracellular space] + Inosine [extracellular space] -> H+ [cytosol] + Inosine [cytosol]

60. Inositol transport in via ABC transport
   ATP [cytosol] + H2O [cytosol] + Myo-Inositol [extracellular space] -> ADP [cytosol] + H+ [cytosol] + Myo-Inositol [cytosol] + Phosphate [cytosol]
   Genes: G_WP_012578585_1 and WP_012578586.1

61. Inositol transport in via proton symport
   H+ [extracellular space] + Myo-Inositol [extracellular space] <-> H+ [cytosol] + Myo-Inositol [cytosol]

62. Lactose transport via ABC system (import)
   ATP [cytosol] + H2O [cytosol] + Lactose [extracellular space] -> ADP [cytosol] + H+ [cytosol] + Lactose [cytosol] + Phosphate [cytosol]
   Genes: (G_WP_012578584_1 and WP_012578585.1) or (G_WP_012578584_1 and WP_077323908.1)

63. L-leucine transport via ABC system
   ATP [cytosol] + H2O [cytosol] + L-Leucine [extracellular space] -> ADP [cytosol] + H+ [cytosol] + L-Leucine [cytosol] + Phosphate [cytosol]
   Genes: G_WP_077323872_1 or (G_WP_012576983_1 and WP_012576984.1 and WP_077323872.1)

64. L leucine reversible transport via proton symport
   H+ [extracellular space] + L-Leucine [extracellular space] <-> H+ [cytosol] + L-Leucine [cytosol]
   Genes: WP_012577442.1

65. L-leucine transport in via sodium symport
   L-Leucine [periplasm] + Sodium [periplasm] <-> L-Leucine [cytosol] + Sodium [cytosol]
   Genes: WP_012577442.1

66. Laminoribiose transport via ABC-transporter
   ATP [cytosol] + H2O [cytosol] + Laminaribiose [extracellular space] -> ADP [cytosol] + H+ [cytosol] + Phosphate [cytosol] + Laminaribiose [cytosol]
   Genes: G_WP_012576583_1 or (G_WP_012578584_1 and WP_012578601.1)

67. D malate transport in via proton symport
   H+ [extracellular space] + D-Malate [extracellular space] -> H+ [cytosol] + D-Malate [cytosol]

68. L malate reversible transport via proton symport
   H+ [extracellular space] + L-Malate [extracellular space] <-> H+ [cytosol] + L-Malate [cytosol]

69. Maltose transport via ABC system, EC 3.6.3.19
   ATP [cytosol] + H2O [cytosol] + Maltose [extracellular space] -> ADP [cytosol] + H+ [cytosol] + Maltose [cytosol] + Phosphate [cytosol]
   Genes: (G_WP_010081158_1 and WP_012578592.1) or (G_WP_010081158_1 and WP_077323862.1) or (G_WP_012578584_1 and WP_012578601.1) or (G_WP_012578592_1 and WP_012578687.1) or (G_WP_012578633_1 and WP_012578673.1) or (G_WP_010081158_1 and WP_012578687.1 and WP_014484463.1)

70. MALTHPabc
   ATP [cytosol] + H2O [cytosol] + Maltoheptaose [extracellular space] -> ADP [cytosol] + H+ [cytosol] + Maltoheptaose [cytosol] + Phosphate [cytosol]
   Genes: G_WP_012578592_1 and WP_012578687.1

71. Maltose transport via PEP:Pyr PTS
   Phosphoenolpyruvate [cytosol] + Maltose [extracellular space] -> Maltose 6'-phosphate [cytosol] + Pyruvate [cytosol]
   Genes: WP_012576628.1

72. Maltotriose transport via ABC system, EC 3.6.3
   ATP [cytosol] + H2O [cytosol] + Maltotriose [extracellular space] -> ADP [cytosol] + H+ [cytosol] + Maltotriose [cytosol] + Phosphate [cytosol]
   Genes: G_WP_012578584_1 and WP_012578601.1

73. MAN1P transport inout via proton symport
   H+ [extracellular space] + D-Mannose 1-phosphate [extracellular space] <-> H+ [cytosol] + D-Mannose 1-phosphate [cytosol]

74. D-mannose transport via PEP:Pyr PTS
   Phosphoenolpyruvate [cytosol] + D-Mannose [extracellular space] -> D-Mannose 6-phosphate [cytosol] + Pyruvate [cytosol]
   Genes: WP_012576628.1

75. Melibiose transport via ABC system (import)
   ATP [cytosol] + H2O [cytosol] + Melibiose [extracellular space] -> ADP [cytosol] + H+ [cytosol] + Melibiose [cytosol] + Phosphate [cytosol]
   Genes: G_WP_012578584_1 and WP_012578601.1

76. L-methionine transport via ABC system
   ATP [cytosol] + H2O [cytosol] + L-Methionine [extracellular space] -> ADP [cytosol] + H+ [cytosol] + L-Methionine [cytosol] + Phosphate [cytosol]
   Genes: G_WP_012578020_1 or (G_WP_008782666_1 and WP_008782668.1)

77. L methionine S oxide transport via ABC system
   ATP [cytosol] + H2O [cytosol] + L Methionine S oxide [extracellular space] -> ADP [cytosol] + H+ [cytosol] + Phosphate [cytosol] + L Methionine S oxide [cytosol]
   Genes: G_WP_012578020_1 or (G_WP_008782666_1 and WP_008782668.1)

78. L methionine R oxide transport via ABC system
   ATP [cytosol] + H2O [cytosol] + L methionine R oxide [extracellular space] -> ADP [cytosol] + H+ [cytosol] + Phosphate [cytosol] + L methionine R oxide [cytosol]
   Genes: G_WP_012578020_1 or (G_WP_008782666_1 and WP_008782668.1)

79. Magnesium transport via ABC system, EC 3.6.3.2
   ATP [cytosol] + H2O [cytosol] + Magnesium [extracellular space] -> ADP [cytosol] + H+ [cytosol] + Magnesium [cytosol] + Phosphate [cytosol]
   Genes: WP_007052681.1

80. Manganese transport via ABC system, EC 3.6.3.35
   ATP [cytosol] + H2O [cytosol] + Mn2+ [extracellular space] -> ADP [cytosol] + H+ [cytosol] + Mn2+ [cytosol] + Phosphate [cytosol]
   Genes: G_WP_012578143_1 or WP_074525341.1

81. Mannitol transport via PEP:Pyr PTS
   Phosphoenolpyruvate [cytosol] + D-Mannitol [extracellular space] -> D-Mannitol 1-phosphate [cytosol] + Pyruvate [cytosol]
   Genes: WP_012576628.1

82. Manganese transport in via proton symport
   H+ [extracellular space] + Mn2+ [extracellular space] -> H+ [cytosol] + Mn2+ [cytosol]
   Genes: WP_042988442.1

83. Sodium proton antiporter (H:NA is 2)
   Sodium [cytosol] + 2 H+ [extracellular space] -> 2 H+ [cytosol] + Sodium [extracellular space]
   Genes: WP_012578677.1

84. Nickel transport via ABC system, EC 3.6.3.24
   ATP [cytosol] + H2O [cytosol] + Nickel [extracellular space] -> ADP [cytosol] + H+ [cytosol] + Nickel [cytosol] + Phosphate [cytosol]
   Genes: G_WP_012576505_1 or WP_012576559.1 or WP_041981982.1 or (G_WP_012576559_1 and WP_012578260.1)

85. Nitrite transport in via proton symport, reversible
   H+ [extracellular space] + Nitrite [extracellular space] <-> H+ [cytosol] + Nitrite [cytosol]

86. O-antigen unit (O5) translocase
   H+ [periplasm] + Undecaprenyl diphosphate galactose-rhamnose-mannose-abequose-acetyl [cytosol] -> H+ [cytosol] + Undecaprenyl diphosphate galactose-rhamnose-mannose-abequose-acetyl [periplasm]

87. O-antigen unit (O5) translocase
   Undecaprenyl diphosphate galactose-rhamnose-mannose-abequose-acetyl [periplasm] -> Undecaprenyl diphosphate galactose-rhamnose-mannose-abequose-acetyl [extracellular space]

88. PACt2r
   H+ [extracellular space] + Phenylacetic acid [extracellular space] <-> H+ [cytosol] + Phenylacetic acid [cytosol]

89. Pdima translocase
   Phthiocerol dimycocerosate A (Mtb) [cytosol] -> Phthiocerol dimycocerosate A (Mtb) [extracellular space]

90. Phosphate transport via ABC system, EC 3.6.3.27
   ATP [cytosol] + H2O [cytosol] + Phosphate [extracellular space] -> ADP [cytosol] + H+ [cytosol] + 2 Phosphate [cytosol]
   Genes: G_WP_007051433_1 or (G_WP_007051433_1 and WP_077323858.1)

91. L-proline transport via ABC system
   ATP [cytosol] + H2O [cytosol] + L-Proline [extracellular space] -> ADP [cytosol] + H+ [cytosol] + Phosphate [cytosol] + L-Proline [cytosol]
   Genes: G_WP_012578260_1 or WP_012578608.1 or (G_WP_012576479_1 and WP_012578260.1)

92. Putrescine transport via ABC system, EC 3.6.3.31
   ATP [cytosol] + H2O [cytosol] + Putrescine [extracellular space] -> ADP [cytosol] + H+ [cytosol] + Phosphate [cytosol] + Putrescine [cytosol]
   Genes: WP_012578586.1

93. L-rhamnose transport (ATP-dependent)
   ATP [cytosol] + H2O [cytosol] + L-Rhamnose [extracellular space] -> ADP [cytosol] + H+ [cytosol] + Phosphate [cytosol] + L-Rhamnose [cytosol]
   Genes: WP_012577241.1

94. Salicin transport via PEP:Pyr PTS
   Phosphoenolpyruvate [cytosol] + Salicin [extracellular space] -> Pyruvate [cytosol] + Salicin 6-phosphate [cytosol]
   Genes: G_WP_012576628_1 and WP_012578683.1

95. L-serine transport via ABC system (periplasm)
   ATP [cytosol] + H2O [cytosol] + L-Serine [periplasm] -> ADP [cytosol] + H+ [cytosol] + Phosphate [cytosol] + L-Serine [cytosol]
   Genes: G_WP_003828120_1 and WP_003829512.1

96. L serine reversible transport via proton symport
   H+ [extracellular space] + L-Serine [extracellular space] <-> H+ [cytosol] + L-Serine [cytosol]
   Genes: WP_012578656.1

97. SKMt2
   H+ [extracellular space] + Shikimate [extracellular space] <-> H+ [cytosol] + Shikimate [cytosol]
   Genes: WP_012576580.1

98. Spermidine transport via ABC system, EC 3.6.3.31
   ATP [cytosol] + H2O [cytosol] + Spermidine [extracellular space] -> ADP [cytosol] + H+ [cytosol] + Phosphate [cytosol] + Spermidine [cytosol]
   Genes: G_WP_012578404_1 or WP_012578586.1

99. Sulfur diffusion
   Sulfur [extracellular space] <-> Sulfur [cytosol]
   Genes: none (spontaneous)

100. Sucrose transport via PEP:Pyr PTS
   Phosphoenolpyruvate [cytosol] + Sucrose [extracellular space] -> Pyruvate [cytosol] + Sucrose 6-phosphate [cytosol]
   Genes: WP_012576628.1

101. Sucrose ABC transporter (periplasm)
   ATP [cytosol] + H2O [cytosol] + Sucrose [periplasm] -> ADP [cytosol] + H+ [cytosol] + Phosphate [cytosol] + Sucrose [cytosol]
   Genes: G_WP_012576802_1 and WP_012578687.1

102. Sulfate transport via ABC system, EC 3.6.3.25
   ATP [cytosol] + H2O [cytosol] + Sulfate [extracellular space] -> ADP [cytosol] + H+ [cytosol] + Phosphate [cytosol] + Sulfate [cytosol]
   Genes: WP_012576886.1

103. Tartrate/succinate antiporter
   Succinate [cytosol] + L-tartrate [extracellular space] <-> L-tartrate [cytosol] + Succinate [extracellular space]

104. Taurine transport via ABC system, EC 3.6.3.36
   ATP [cytosol] + H2O [cytosol] + Taurine [extracellular space] -> ADP [cytosol] + H+ [cytosol] + Phosphate [cytosol] + Taurine [cytosol]
   Genes: WP_014484581.1

105. Thymine transport inout via proton symport
   H+ [extracellular space] + Thymine [extracellular space] <-> H+ [cytosol] + Thymine [cytosol]

106. Trehalose  transport via ABC system
   ATP [cytosol] + H2O [cytosol] + Trehalose [extracellular space] -> ADP [cytosol] + H+ [cytosol] + Phosphate [cytosol] + Trehalose [cytosol]
   Genes: G_WP_012578592_1 and WP_012578687.1

107. Trehalose transport via PEP:Pyr PTS, EC 2.7.1.69
   Phosphoenolpyruvate [cytosol] + Trehalose [extracellular space] -> Pyruvate [cytosol] + Alpha,alpha'-Trehalose 6-phosphate [cytosol]
   Genes: WP_012576628.1

108. Thiosulfate transport via ABC system, EC 3.6.3.25
   ATP [cytosol] + H2O [cytosol] + Thiosulfate [extracellular space] -> ADP [cytosol] + H+ [cytosol] + Phosphate [cytosol] + Thiosulfate [cytosol]
   Genes: WP_012576886.1

109. Uracil transport in via proton symport
   H+ [extracellular space] + Uracil [extracellular space] -> H+ [cytosol] + Uracil [cytosol]
   Genes: WP_041982031.1

110. L-valine transport via ABC system
   ATP [cytosol] + H2O [cytosol] + L-Valine [extracellular space] -> ADP [cytosol] + H+ [cytosol] + Phosphate [cytosol] + L-Valine [cytosol]
   Genes: G_WP_077323872_1 or (G_WP_012576983_1 and WP_012576984.1 and WP_077323872.1)

111. L valine reversible transport via proton symport
   H+ [extracellular space] + L-Valine [extracellular space] <-> H+ [cytosol] + L-Valine [cytosol]
   Genes: WP_012577442.1

112. Xanthine transport in via proton symport
   H+ [extracellular space] + Xanthine [extracellular space] -> H+ [cytosol] + Xanthine [cytosol]
   Genes: WP_012577932.1

113. Xylotriose ABC transport
   ATP [cytosol] + H2O [cytosol] + Xylotriose [extracellular space] -> ADP [cytosol] + H+ [cytosol] + Phosphate [cytosol] + Xylotriose [cytosol]

114. D-xylose transport via ABC system
   ATP [cytosol] + H2O [cytosol] + D-Xylose [extracellular space] -> ADP [cytosol] + H+ [cytosol] + Phosphate [cytosol] + D-Xylose [cytosol]
   Genes: G_WP_012576507_1 or WP_013141334.1 or (G_WP_012578592_1 and WP_012578687.1)

115. Oligo-xylan ABC transport
   ATP [cytosol] + H2O [cytosol] + Xylan (4 backbone units, 1 glcur side chain) [extracellular space] -> ADP [cytosol] + H+ [cytosol] + Phosphate [cytosol] + Xylan (4 backbone units, 1 glcur side chain) [cytosol]
   Genes: WP_012576507.1

116. Xylobiose ABC transport
   ATP [cytosol] + H2O [cytosol] + Xylobiose [extracellular space] -> ADP [cytosol] + H+ [cytosol] + Phosphate [cytosol] + Xylobiose [cytosol]

117. D-xylose transport in via proton symport
   H+ [extracellular space] + D-Xylose [extracellular space] -> H+ [cytosol] + D-Xylose [cytosol]
   Genes: WP_012576846.1

118. Zinc transport via ABC system, EC 3.6.3.5
   ATP [cytosol] + H2O [cytosol] + Zinc [extracellular space] -> ADP [cytosol] + H+ [cytosol] + Phosphate [cytosol] + Zinc [cytosol]
   Genes: G_WP_012577420_1 or WP_012578057.1 or WP_012578143.1 or WP_013141334.1 or WP_074525341.1

119. Acetoin transport via ABC system
   ATP [cytosol] + H2O [cytosol] + R Acetoin [extracellular space] -> ADP [cytosol] + H+ [cytosol] + Phosphate [cytosol] + R Acetoin [cytosol]
   Genes: G_WP_012578143_1 and WP_012578258.1 and WP_012578260.1

120. Acetoin efflux  via ABC system
   ATP [cytosol] + H2O [cytosol] + R Acetoin [cytosol] -> ADP [cytosol] + H+ [cytosol] + Phosphate [cytosol] + R Acetoin [extracellular space]
   Genes: G_WP_012578143_1 and WP_012578258.1 and WP_012578260.1

121. Copper export via ATPase, EC 3.6.3.4
   ATP [cytosol] + Cu2+ [cytosol] + H2O [cytosol] -> ADP [cytosol] + H+ [cytosol] + Phosphate [cytosol] + Cu2+ [extracellular space]
   Genes: WP_012576693.1

122. Copper transport via ABC system, EC 3.6.3.4
   ATP [cytosol] + H2O [cytosol] + Cu2+ [extracellular space] -> ADP [cytosol] + Cu2+ [cytosol] + H+ [cytosol] + Phosphate [cytosol]

123. D-ribose transport via ABC system, EC 3.6.3.17
   ATP [cytosol] + H2O [cytosol] + D-Ribose [extracellular space] -> ADP [cytosol] + H+ [cytosol] + Phosphate [cytosol] + D-Ribose [cytosol]
   Genes: G_WP_012577420_1 or WP_012578143.1 or WP_012578608.1 or WP_077323849.1 or (G_WP_012578592_1 and WP_012578687.1)

124. D ribose transport out via ABC system
   ATP [cytosol] + H2O [cytosol] + D-Ribose [cytosol] -> ADP [cytosol] + H+ [cytosol] + Phosphate [cytosol] + D-Ribose [extracellular space]
   Genes: WP_012577420.1

Genes: G_WP_003827809_1, WP_012576628.1, G_WP_012578143_1, WP_012578258.1, WP_012578260.1, G_WP_077323872_1, G_WP_012576983_1, WP_012576984.1, WP_077323872.1, G_WP_012578600_1, WP_012578673.1, G_WP_012576846_1, WP_012578560.1, G_WP_012576628_1, WP_012578683.1, WP_012578682.1, WP_012576553.1, WP_012576583.1, G_WP_012578260_1, WP_012578608.1, G_WP_012576479_1, G_WP_012577112_1, WP_077323849.1, G_WP_012576582_1, WP_012577112.1, WP_012576693.1, WP_012578656.1, G_WP_012576507_1, WP_012577288.1, WP_012578643.1, G_WP_012577150_1, WP_012577897.1, G_WP_012576930_1, WP_012577150.1, WP_012578143.1, WP_013141334.1, WP_012576646.1, WP_012578622.1, G_WP_012578584_1, WP_012578601.1, WP_012578535.1, G_WP_012578592_1, WP_012578687.1, WP_012577048.1, G_WP_012578683_1, G_WP_012578292_1, G_WP_008782666_1, WP_008782668.1, WP_012577147.1, G_WP_012577101_1, WP_012578292.1, WP_014484683.1, WP_077323660.1, G_WP_012577134_1, WP_012577135.1, WP_012577136.1, WP_012578232.1, G_WP_003828120_1, WP_003829512.1, G_WP_012577099_1, G_WP_012578437_1, G_WP_010081158_1, WP_014484463.1, G_WP_012576874_1, WP_077323908.1, G_WP_012577256_1, WP_012578590.1, WP_012576692.1, WP_077323813.1, G_WP_012577751_1, WP_012578271.1, WP_012577442.1, G_WP_012578585_1, WP_012578586.1, WP_012578585.1, G_WP_012576583_1, WP_012578592.1, WP_077323862.1, G_WP_012578633_1, G_WP_012578020_1, WP_007052681.1, WP_074525341.1, WP_042988442.1, WP_012578677.1, G_WP_012576505_1, WP_012576559.1, WP_041981982.1, G_WP_012576559_1, G_WP_007051433_1, WP_077323858.1, G_WP_012577420_1, WP_012577420.1, WP_012577241.1, WP_012576580.1, G_WP_012578404_1, G_WP_012576802_1, WP_012576886.1, WP_014484581.1, WP_041982031.1, WP_012577932.1, WP_012576507.1, WP_012576846.1, WP_012578057.1

Subsystem: Transport